One subsystem of KBase model GCF_000145035.1, a genome-scale metabolic model of Butyrivibrio proteoclasticus B316: 14 reactions and 11 genes.
The model file names no subsystems; reactions are grouped by the subsystem or pathway that their identifiers have in BiGG, VMH, KEGG or MetaCyc, so a group may be only a fragment of its pathway.

- ATP + NAD ⇌ NADP + ADP + H+ in the cytosol. ATP:NAD+ 2'-phosphotransferase (EC 2.7.1.23), encoded by BPR_RS05060.
- O2 + L-Aspartate → H2O2 + H+ + Iminoaspartate in the cytosol. L-aspartate:oxygen oxidoreductase (EC 1.4.3.16), no gene assigned.
- Glycerone-phosphate + Iminoaspartate → 2 H2O + Phosphate + Quinolinate in the cytosol. glycerone phosphate:iminosuccinate alkyltransferase (cyclizing) (EC 2.5.1.72), no gene assigned.
- H+ + PRPP + Quinolinate → CO2 + PPi + Nicotinate ribonucleotide in the cytosol. Nicotinate-nucleotide:pyrophosphate phosphoribosyltransferase (carboxylating) (EC 2.4.2.19), no gene assigned.
- H2O + Nicotinate ribonucleotide → Phosphate + Nicotinate D-ribonucleoside in the cytosol. Nicotinate D-ribonucleotide phosphohydrolase (EC 3.1.3.5), encoded by BPR_RS15340.
- Phosphate + Nicotinate D-ribonucleoside ⇌ H+ + Niacin + Ribose 1-phosphate in the cytosol. Nicotinate D-ribonucleoside:orthophosphate ribosyltransferase (EC 2.4.2.1), encoded by BPR_RS13600 and BPR_RS14980 and BPR_RS07760.
- PPi + Nicotinate ribonucleotide ⇌ PRPP + Niacin in the cytosol. Nicotinate D-ribonucleotide:diphosphate phosphoribosyltransferase (EC 2.4.2.11), encoded by BPR_RS10825.
- Phosphate + N-Ribosylnicotinamide ⇌ H+ + Nicotinamide + Ribose 1-phosphate in the cytosol. N-Ribosylnicotinamide:orthophosphate ribosyltransferase (EC 2.4.2.1), encoded by BPR_RS13600 and BPR_RS14980 and BPR_RS07760.
- H2O + Nicotinamide → NH3 + Niacin in the cytosol. Nicotinamide amidohydrolase (EC 3.5.1.19, 3.5.1.4), encoded by BPR_RS10835.
- ATP + Nicotinate ribonucleotide ⇌ PPi + Deamido-NAD in the cytosol. ATP:nicotinamide-nucleotide adenylyltransferase (EC 2.7.7.1, 2.7.7.18), encoded by BPR_RS07310.
- ATP + NH3 + Deamido-NAD → NAD + PPi + AMP + 2 H+ in the cytosol. deamido-NAD+:ammonia ligase (AMP-forming) (EC 6.3.1.5, 6.3.5.1), encoded by BPR_RS10820.
- H2O + Nicotinamide ribonucleotide → Phosphate + N-Ribosylnicotinamide in the cytosol. Nicotinamide ribonucleotide phosphohydrolase (EC 3.1.3.5), encoded by BPR_RS15340.
- ATP + N-Ribosylnicotinamide ⇌ ADP + H+ + Nicotinamide ribonucleotide in the cytosol. ATP:N-ribosylnicotinamide 5'-phosphotransferase (EC 2.7.1.22), encoded by BPR_RS10830 and BPR_RS15225.
- ATP + Nicotinamide ribonucleotide ⇌ NAD + PPi in the cytosol. ATP:nicotinamide-nucleotide adenylyltransferase (EC 2.7.7.1, 2.7.7.18), encoded by BPR_RS10830 and BPR_RS15225.

Subsystem: Nicotinate and nicotinamide metabolism